Glycerolipid metabolism in Streptococcus pyogenes M1 476
Subsystem of 1207470.4 (emmamglass/Bacterial_Pathogens_GENRE_Database), a genome-scale metabolic model of Streptococcus pyogenes M1 476. It holds 7 reactions and 11 genes.
The model file names no subsystems; reactions are grouped by the subsystem or pathway that their identifiers have in BiGG, VMH, KEGG or MetaCyc, so a group may be only a fragment of its pathway.
Gene identifiers with a prefix, such as carg:RSJ17_13145, appear to be sequence matches in KEGG and can belong to other species.

1. Phosphatidylglycerol:Membrane-Derived-Oligosaccharide-D-Glucose Glycerophosphotransferase (rxn06850_c), EC 2.7.8.20
   Phosphatidylglycerol + Diglucosyl-diacylglycerol <-> Glycerophosphoglycoglycerolipid + 1,2-Diacyl-sn-glycerol  (cytosol)
   Genes: carg:RSJ17_13145 or spz:M5005_Spy0622

2. ATP:1,2-diacylglycerol 3-phosphotransferase (rxn06139_c), EC 2.7.1.107
   1,2-Diacyl-sn-glycerol + ATP <-> 1,2-diacyl-sn-glycerol 3-phosphate + ADP + H+  (cytosol)
   Genes: apr:Apre_0330 or spz:M5005_Spy0879 or spy:SPy_0752

3. Acyl-Coa:1-Acyl-Sn-Glycerol-3-Phosphate 2-O-Acyltransferase (rxn06140_c), EC 2.3.1.51
   CoA + 2 H+ + 1,2-diacyl-sn-glycerol 3-phosphate <-> 1-Acyl-sn-glycerol 3-phosphate + Acyl-CoA  (cytosol)
   Genes: spz:M5005_Spy1149

4. acyl-CoA:sn-glycerol-3-phosphate 1-O-acyltransferase (rxn05901_c), EC 2.3.1.15
   Acyl-CoA + H+ + Glycerol-3-phosphate <-> 1-Acyl-sn-glycerol 3-phosphate + CoA  (cytosol)
   Genes: spy:SPy_0022 or spy:SPy_0908

5. Sn-Glycerol-3-Phosphate Phosphohydrolase (rxn00610_c), EC 3.1.3.21
   Glycerol-3-phosphate + H2O -> Glycerol + Phosphate  (cytosol)
   Genes: vig:BKP57_15180

6. ATP:glycerol 3-phosphotransferase (rxn00615_c), EC 2.7.1.30
   ATP + Glycerol <-> ADP + H+ + Glycerol-3-phosphate  (cytosol)
   Genes: spy:SPy_1684

7. Glycerol:Nad+ 2-Oxidoreductase (rxn00762_c), EC 1.1.1.6
   NAD + Glycerol <-> NADH + H+ + Glycerone  (cytosol)
   Genes: spy:SPy_2047

Genes: apr:Apre_0330, spz:M5005_Spy0879, spy:SPy_0752, vig:BKP57_15180, spy:SPy_1684, carg:RSJ17_13145, spz:M5005_Spy0622, spy:SPy_0022, spy:SPy_0908, spz:M5005_Spy1149, spy:SPy_2047